Reactions with no subsystem in Sporocytophaga myxococcoides (part 2 of 2)
Subsystem of 153721.0 (lanl/friendlyNets), a genome-scale metabolic model of Sporocytophaga myxococcoides. It holds 250 reactions and 215 genes.

- H2O2 + 2 H+ + 2 Cytochrome c2+ <-> 2 H2O + 2 Cytochrome c3+ in the cytosol. Ferrocytochrome-c:hydrogen-peroxide oxidoreductase (EC 1.11.1.5), encoded by GAL83067.1.
- 7-methyl-3-oxo-octanoyl-ACP + NADPH + H+ <-> NADP + 7-methyl-3-hydroxy-octanoyl-ACP in the cytosol. 7-methyl-3-oxo-octanoyl-ACP:NADP+ oxidoreductase (EC 1.1.1.0), encoded by GAL85199.1.
- 7-methyl-3-hydroxy-octanoyl-ACP <-> H2O + 7-methyl-trans-oct-2-enoyl-ACP in the cytosol. 7-methyl-3-hydroxy-octanoyl-ACP hydro-lyase (EC 4.2.1.0), encoded by GAL86561.1.
- NADH + 7-methyl-trans-oct-2-enoyl-ACP + H+ -> NAD + 7-methyl-octanoyl-ACP in the cytosol. 7-methyl-trans-oct-2-enoyl-ACP:NAD+ oxidoreductase (A-specific) (EC 1.3.1.0), encoded by GAL86965.1.
- Aminoacetaldehyde + H2O + NAD -> NADH + Glycine + 2 H+ in the cytosol. aldehyde dehydrogenase (aminoacetaldehyde, NAD), encoded by GAL85180.1.
- Acetyl-CoA + Maltose -> Acetyl-maltose + CoA in the cytosol. Acetyl-CoA:maltose O-acetyltransferase (EC 2.3.1.79), encoded by GAL84319.1.
- Ala-Leu + H2O -> L-Leucine + L-Alanine in the cytosol. aminopeptidase (EC 3.4.13.18), encoded by GAL84968.1 or GAL83364.1 or GAL83364.1 or GAL84121.1 or GAL83847.1.
- Pyruvate + CTP -> Phosphoenolpyruvate + H+ + CDP in the cytosol. CTP:pyruvate 2-O-phosphotransferase (EC 2.7.1.40), encoded by GAL86580.1.
- fa12 + ATP + CoA -> fa12coa + PPi + AMP in the cytosol. FACOAL170(anteiso) (EC 6.2.1.3), encoded by GAL87368.1 or GAL84865.1 or GAL84442.1 or GAL85707.1.
- -> Protein biosynthesis in the cytosol. Protein biosynthesis, encoded by GAL86957.1 or GAL86501.1 or GAL86937.1 or GAL86940.1 or (GAL83284.1 and GAL85246.1 and GAL86503.1 and GAL85119.1 and GAL87595.1 and GAL86939.1 and GAL84103.1 and GAL87294.1 and GAL84118.1 and GAL84116.1 and GAL82872.1 and GAL87588.1 and GAL84113.1 and GAL86247.1 and GAL86244.1 and GAL84123.1 and GAL82871.1 and GAL84662.1 and GAL84107.1 and GAL84971.1 and GAL86246.1 and GAL84104.1 and GAL84099.1 and (GAL83745.1 or GAL83170.1) and GAL82870.1 and GAL84100.1 and GAL86568.1 and (GAL83538.1 or GAL85440.1) and GAL86672.1 and GAL84110.1 and GAL84994.1 and GAL84897.1 and GAL85120.1 and GAL85023.1 and GAL84102.1 and GAL84396.1 and GAL84112.1 and GAL83875.1 and GAL84119.1 and GAL84769.1 and GAL84101.1 and GAL87473.1 and GAL84032.1 and GAL84995.1 and GAL84106.1 and GAL86265.1 and GAL82856.1 and GAL84109.1 and GAL84766.1 and GAL86938.1 and GAL84115.1 and GAL83861.1 and GAL84114.1 and GAL85118.1 and GAL84097.1 and GAL82853.1 and GAL85408.1 and GAL84117.1 and GAL84127.1 and GAL84125.1 and GAL84808.1 and GAL83833.1 and GAL84031.1 and GAL84096.1 and GAL87333.1 and GAL84124.1 and GAL84105.1 and GAL84536.1 and GAL84108.1 and GAL87293.1 and GAL84111.1).
- 14-methyl-3-oxo-pentadecanoyl-ACP + NADPH + H+ <-> 14-methyl-3-hydroxy-pentadecanoyl-ACP + NADP in the cytosol. 14-methyl-3-oxo-pentadecanoyl-ACP:NADP+ oxidoreductase (EC 1.1.1.0), encoded by GAL85199.1.
- ATP + Phosphate <-> ADP + PPi in the cytosol. polyphosphate kinase (EC 2.7.4.1), encoded by GAL85013.1.
- GDP-L-rhamnose + NADP <-> GDP-4-oxo-L-rhamnose + NADPH + H+ in the cytosol. dTDP-6-deoxy-L-mannose:NADP+ 4-oxidoreductase (EC 1.1.1.133), encoded by GAL83840.1.
- 6-methyl-3-oxo-octanoyl-ACP + NADPH + H+ <-> 6-methyl-3-hydroxy-octanoyl-ACP + NADP in the cytosol. 6-methyl-3-oxo-octanoyl-ACP:NADP+ oxidoreductase (EC 1.1.1.0), encoded by GAL85199.1.
- N-Acetyl-D-glucosamine(anhydrous)N-Acetylmuramyl-tripeptide + H2O <-> L-alanine-D-glutamate-meso-2,6-diaminoheptanedioate + N-Acetyl-D-glucosamine(anhydrous)N-Acetylmuramic acid in the cytosol. N-Acetyl-D-glucosamine(anhydrous)N-Acetylmuramyl-tripeptide amidase, encoded by GAL82795.1 or GAL86920.1.
- 1,6-anhydrous-N-Acetylmuramyl-tripeptide + H2O <-> L-alanine-D-glutamate-meso-2,6-diaminoheptanedioate + 1,6-anhydrous-N-Acetylmuramate in the cytosol. anhydrous-N-Acetylmuramyl-tripeptide amidase, encoded by GAL82795.1 or GAL86920.1.
- 1,6-anhydrous-N-Acetylmuramate + H2O + ATP -> MurNAc 6-phosphate + ADP in the cytosol. 1,6-anhydrous-N-Acetylmuramate kinase, encoded by GAL87224.1.
- 1,6-anhydrous-N-Acetylmuramyl-tetrapeptide + H2O <-> L-alanine-D-glutamate-meso-2,6-diaminoheptanedioate-D-alanine + 1,6-anhydrous-N-Acetylmuramate in the cytosol. anhydrous-N-Acetylmuramyl-tetrapeptide amidase, encoded by GAL82795.1 or GAL86920.1.
- N-Acetyl-D-glucosamine(anhydrous)N-Acetylmuramyl-tetrapeptide + H2O <-> L-alanine-D-glutamate-meso-2,6-diaminoheptanedioate-D-alanine + N-Acetyl-D-glucosamine(anhydrous)N-Acetylmuramic acid in the cytosol. N-Acetyl-D-glucosamine(anhydrous)N-Acetylmuramyl-tetrapeptide amidase, encoded by GAL82795.1 or GAL86920.1.
- 12-methyl-3-oxo-tetra-decanoyl-ACP + NADPH + H+ <-> 12-methyl-3-hydroxy-tetra-decanoyl-ACP + NADP in the cytosol. 12-methyl-3-oxo-tetra-decanoyl-ACP:NADP+ oxidoreductase (EC 1.1.1.0), encoded by GAL85199.1.
- 1,2-Diisohexadecanoyl-sn-glycerol + ATP -> ADP + 1,2-diisohexadecanoyl-sn-glycerol 3-phosphate in the cytosol. isohexadecanoyl-Diacylglycerol kinase (EC 2.7.1.107), encoded by GAL82976.1.
- 1,2-diisohexadecanoyl-sn-glycerol 3-phosphate + CTP -> PPi + H+ + CDP-1,2-diisohexadecanoylglycerol in the cytosol. isohexadecanoyl-phosphatidate cytidylyltransferase (EC 2.7.7.41), encoded by GAL87319.1.
- 1,2-Diacyl-sn-glycerol dioctadecanoyl + ATP -> ADP + 1,2-dioctadecanoyl-sn-glycerol 3-phosphate in the cytosol. diacylglycerol kinase (n-C18:0) (EC 2.7.1.107), encoded by GAL82976.1.
- 1,2-dioctadecanoyl-sn-glycerol 3-phosphate + H2O <-> ocdca + 2-octadecanoyl-sn-glycerol 3-phosphate + H+ in the cytosol. Phospholipase A1 (phosphatidate, n-C18:0) (periplasm) (EC 3.1.1.32), encoded by GAL85402.1.
- CTP + 1,2-dioctadecanoyl-sn-glycerol 3-phosphate -> CDP-1,2-dioctadecanoylglycerol + PPi + H+ in the cytosol. CDP-diacylglycerol synthetase (n-C18:0) (EC 2.7.7.41), encoded by GAL87319.1.
- 14-methyl-3-oxo-hexa-decanoyl-ACP + NADPH + H+ <-> NADP + 14-methyl-3-hydroxy-hexa-decanoyl-ACP in the cytosol. 14-methyl-3-oxo-hexa-decanoyl-ACP:NADP+ oxidoreductase (EC 1.1.1.0), encoded by GAL85199.1.
- 14-methyl-3-hydroxy-hexa-decanoyl-ACP <-> 14-methyl-trans-hexa-dec-2-enoyl-ACP + H2O in the cytosol. 14-methyl-3-hydroxy-hexa-decanoyl-ACP hydro-lyase (EC 4.2.1.0), encoded by GAL86561.1.
- NADH + H+ + 14-methyl-trans-hexa-dec-2-enoyl-ACP -> 14-methyl-hexa-decanoyl-ACP + NAD in the cytosol. 14-methyl-trans-hexa-dec-2-enoyl-ACP:NAD+ oxidoreductase (A-specific) (EC 1.3.1.0), encoded by GAL86965.1.
- Adenosine 3-5-bisphosphate + H2O -> Phosphate + AMP in the cytosol. Adenosine 3',5'-bisphosphate 3'-phosphohydrolase (EC 3.1.3.7), encoded by GAL84020.1.
- NADH + H2O2 + H+ -> 2 H2O + NAD in the cytosol. NADH:hydrogen-peroxide oxidoreductase (EC 1.11.1.1), encoded by GAL86253.1.
- ATP + CoA + hexadecenoate -> Hexadecenoyl-CoA + PPi + AMP in the cytosol. fatty-acid--CoA ligase (hexadecenoate), peroxisomal, encoded by GAL87368.1 or GAL84865.1 or GAL84442.1 or GAL85707.1.
- H2O + 1,3-Bisphospho-D-glycerate -> Phosphate + H+ + 3-Phosphoglycerate in the cytosol. 3-Phospho-D-glyceroyl phosphate phosphohydrolase (EC 3.6.1.7), encoded by GAL86175.1.
- 11-methyl-3-oxo-dodecanoyl-ACP + NADPH + H+ <-> NADP + 11-methyl-3-hydroxy-dodecanoyl-ACP in the cytosol. 11-methyl-3-oxo-dodecanoyl-ACP:NADP+ oxidoreductase (EC 1.1.1.0), encoded by GAL85199.1.
- 11-methyl-3-hydroxy-dodecanoyl-ACP <-> 11-methyl-trans-dodec-2-enoyl-ACP + H2O in the cytosol. 11-methyl-3-hydroxy-dodecanoyl-ACP hydro-lyase (EC 4.2.1.0), encoded by GAL86561.1.
- NADH + H+ + 11-methyl-trans-dodec-2-enoyl-ACP -> 11-methyl-dodecanoyl-ACP + NAD in the cytosol. 11-methyl-trans-dodec-2-enoyl-ACP:NAD+ oxidoreductase (A-specific) (EC 1.3.1.0), encoded by GAL86965.1.
- 15-methyl-3-oxo-hexa-decanoyl-ACP + NADPH + H+ <-> NADP + 15-methyl-3-hydroxy-hexa-decanoyl-ACP in the cytosol. 15-methyl-3-oxo-hexa-decanoyl-ACP:NADP+ oxidoreductase (EC 1.1.1.0), encoded by GAL85199.1.
- 15-methyl-3-hydroxy-hexa-decanoyl-ACP <-> H2O + 15-methyl-trans-hexa-dec-2-enoyl-ACP in the cytosol. 15-methyl-3-hydroxy-hexa-decanoyl-ACP hydro-lyase (EC 4.2.1.0), encoded by GAL86561.1.
- 15-methyl-trans-hexa-dec-2-enoyl-ACP + NADH + H+ -> 15-methyl-hexa-decanoyl-ACP + NAD in the cytosol. 15-methyl-trans-hexa-dec-2-enoyl-ACP:NAD+ oxidoreductase (A-specific) (EC 1.3.1.0), encoded by GAL86965.1.
- Octadecenoyl-ACP + 1-octadec-11-enoyl-sn-glycerol 3-phosphate + H+ -> ACP + 1,2-dioctadec-11-enoyl-sn-glycerol 3-phosphate in the cytosol. 1-octadec-7-enoyl-sn-glycerol 3-phosphate O-acyltransferase (n-C18:1) (EC 2.3.1.51), encoded by GAL84397.1.
- 1,2-Diisoheptadecanoyl-sn-glycerol + ATP <-> 1,2-diisoheptadecanoyl-sn-glycerol 3-phosphate + ADP in the cytosol. isoheptadecanoyl-Diacylglycerol kinase (EC 2.7.1.107), encoded by GAL82976.1.
- CTP + 1,2-diisoheptadecanoyl-sn-glycerol 3-phosphate -> PPi + H+ + CDP-1,2-diisoheptadecanoylglycerol in the cytosol. isoheptadecanoyl-phosphatidate cytidylyltransferase (EC 2.7.7.41), encoded by GAL87319.1.
- R-3-Hydroxyoctadecanoyl-acyl-carrierprotein- <-> trans-octadec-2-enoyl-[acyl-carrier protein] + H2O in the cytosol. 3-hydroxyacyl-[acyl-carrier-protein] dehydratase (n-C18:0) (EC 4.2.1.61), encoded by GAL86561.1.
- NADH + H+ + trans-octadec-2-enoyl-[acyl-carrier protein] <-> Octadecanoyl-ACP + NAD in the cytosol. enoyl-[acyl-carrier-protein] reductase (NADH) (n-C18:0) (EC 1.3.1.9), encoded by GAL86965.1.
- hexadecanoyl-acp + Malonyl-acyl-carrierprotein- -> CO2 + ACP + 3-Oxooctodecanoyl-ACP in the cytosol. 3-Oxooctodecanoyl-ACP:malonyl-[acyl-carrier-protein] C-acyltransferase (decarboxylating) (EC 2.3.1.0), encoded by GAL87021.1 or GAL83328.1 or GAL86577.1 or GAL87035.1 or GAL87032.1 or GAL85316.1.
- 3-Oxooctodecanoyl-ACP + NADPH + H+ <-> 3-Hydroxyoctodecanoyl-ACP + NADP in the cytosol. 3-Hydroxyoctodecanoyl-ACP:NADP+ oxidoreductase (EC 1.1.1.0), encoded by GAL85199.1 or GAL82834.1.
- 3-Hydroxyoctodecanoyl-ACP <-> trans-Octodec-2-enoyl-ACP + H2O in the cytosol. trans-Octodec-2-enoyl-ACP hydro-lyase (EC 4.2.1.0), encoded by GAL86561.1.
- Isopentadecanoyllipoteichoic acid (n=24), linked, unsubstituted + 24 UDP-N-acetylglucosamine <-> Isopentadecanoyllipoteichoic acid (n=24), linked, N-acetyl-D-glucosamine + 24 UDP in the cytosol. isopentadecanoyl-lipoteichoic acid synthesis (n=24), linked, N-acetylglucosamine substituted (EC 2.7.8.-), encoded by GAL83704.1.
- 2 NO + NADH + 2 O2 -> 2 Nitrate + NAD + H+ in the cytosol. nitric oxide, NAD(P)H2:oxygen oxidoreductase (EC 1.14.12.17), encoded by GAL85160.1.
- 1,2-Dianteisopentadecanoyl-sn-glycerol + ATP <-> ADP + 1,2-dianteisopentadecanoyl-sn-glycerol 3-phosphate in the cytosol. anteisopentadecanoyl-Diacylglycerol kinase (EC 2.7.1.107), encoded by GAL82976.1.
- 1,2-dianteisopentadecanoyl-sn-glycerol 3-phosphate + CTP -> PPi + H+ + CDP-1,2-dianteisopentadecanoylglycerol in the cytosol. anteisopentadecanoyl-phosphatidate cytidylyltransferase (EC 2.7.7.41), encoded by GAL87319.1.
- 9-methyl-3-oxo-decanoyl-ACP + NADPH + H+ <-> 9-methyl-3-hydroxy-decanoyl-ACP + NADP in the cytosol. 9-methyl-3-oxo-decanoyl-ACP:NADP+ oxidoreductase (EC 1.1.1.0), encoded by GAL85199.1.
- D-mannose-6-phosphate <-> D-fructose-6-phosphate in the cytosol. D-mannose-6-phosphate aldose-ketose-isomerase (EC 5.3.1.8), encoded by GAL86888.1.
- D-glucose-6-phosphate <-> D-fructose-6-phosphate in the cytosol. D-glucose-6-phosphate aldose-ketose-isomerase (EC 5.3.1.9), encoded by GAL86891.1.
- fa1 + ATP + CoA -> fa1coa + PPi + AMP in the cytosol. FACOAL140(ISO) (EC 6.2.1.3), encoded by GAL87368.1 or GAL84865.1 or GAL84442.1 or GAL85707.1.
- NADPH + 2 O2 + 2 NO -> NADP + H+ + 2 Nitrate in the cytosol. nitric oxide, NADPH2:oxygen oxidoreductase (EC 1.14.12.17), encoded by GAL85160.1.
- 9-methyl-trans-dec-2-enoyl-ACP + NADH + H+ -> 9-methyl-decanoyl-ACP + NAD in the cytosol. 9-methyl-trans-dec-2-enoyl-ACP:NAD+ oxidoreductase (A-specific) (EC 1.3.1.0), encoded by GAL86965.1.
- 4-methyl-trans-pent-2-enoyl-ACP + NADH + H+ -> 4-methyl-pentanoyl-ACP + NAD in the cytosol. 4-methyl-trans-pent-2-enoyl-ACP:NAD+ oxidoreductase (A-specific) (EC 1.3.1.0), encoded by GAL86965.1.
- 12-methyl-trans-tridec-2-enoyl-ACP + NADH + H+ -> 12-methyl-tridecanoyl-ACP + NAD in the cytosol. 12-methyl-trans-tridec-2-enoyl-ACP:NAD+ oxidoreductase (A-specific) (EC 1.3.1.0), encoded by GAL86965.1.
- 4a-Hydroxytetrahydrobiopterin <-> H2O + Dihydrobiopterin in the cytosol. 4a-hydroxytetrahydrobiopterin hydro-lyase (EC 4.2.1.96), encoded by GAL83886.1.
- fa11 + ATP + CoA -> fa11coa + PPi + AMP in the cytosol. FACOAL170(ISO) (EC 6.2.1.3), encoded by GAL87368.1 or GAL84865.1 or GAL84442.1 or GAL85707.1.
- Stearoyllipoteichoic acid (n=24), linked, unsubstituted + 24 UDP-N-acetylglucosamine <-> Stearoyllipoteichoic acid (n=24), linked, N-acetyl-D-glucosamine + 24 UDP in the cytosol. stearoyl-lipoteichoic acid synthesis (n=24), linked, N-acetylglucosamine substituted (EC 2.7.8.-), encoded by GAL83704.1.
- fa3 + ATP + CoA -> fa3coa + PPi + AMP in the cytosol. FACOAL150(ISO) (EC 6.2.1.3), encoded by GAL87368.1 or GAL84865.1 or GAL84442.1 or GAL85707.1.
- NAD + Dihydrolipoamide <-> NADH + H+ + Lipoamide in the cytosol. Dihydrolipoamide:NAD+ oxidoreductase (EC 1.8.1.4), encoded by GAL82835.1 or GAL84817.1 or GAL84730.1 or GAL82835.1.
- Isohexadecanoyllipoteichoic acid (n=24), linked, unsubstituted + 24 UDP-N-acetylglucosamine <-> Isohexadecanoyllipoteichoic acid (n=24), linked, N-acetyl-D-glucosamine + 24 UDP in the cytosol. isohexadecanoyl-lipoteichoic acid synthesis (n=24), linked, N-acetylglucosamine substituted (EC 2.7.8.-), encoded by GAL83704.1.
- three disacharide linked murein units (tetrapeptide crosslinked tetrapeptide (A2pm->D-ala) & tetrapeptide corsslinked tetrapeptide (A2pm->D-ala)) (middle of chain) + H2O <-> three disacharide linked murein units (tetrapeptide crosslinked tetrapeptide (A2pm->D-ala), one uncrosslinked tetrapaptide) (middle of chain) in the cytosol. murein D,D-endopeptidase (murein4px4px4p) (periplasm), encoded by GAL83497.1 or GAL86349.1.
- 1,2-Diacyl-sn-glycerol didodecanoyl + ATP -> ADP + 1,2-didodecanoyl-sn-glycerol 3-phosphate in the cytosol. diacylglycerol kinase (n-C12:0) (EC 2.7.1.107), encoded by GAL82976.1.
- 1,2-didodecanoyl-sn-glycerol 3-phosphate + CTP -> CDP-1,2-didodecanoylglycerol + PPi + H+ in the cytosol. CDP-diacylglycerol synthetase (n-C12:0) (EC 2.7.7.41), encoded by GAL87319.1.
- 6-methyl-3-oxo-heptanoyl-ACP + NADPH + H+ <-> 6-methyl-3-hydroxy-heptanoyl-ACP + NADP in the cytosol. 6-methyl-3-oxo-heptanoyl-ACP:NADP+ oxidoreductase (EC 1.1.1.0), encoded by GAL85199.1.
- 8-methyl-trans-non-2-enoyl-ACP + NADH + H+ -> 8-methyl-nonanoyl-ACP + NAD in the cytosol. 8-methyl-trans-non-2-enoyl-ACP:NAD+ oxidoreductase (A-specific) (EC 1.3.1.0), encoded by GAL86965.1.
- Glycogen + Phosphate <-> glycogen(n-1) + Glucose-1-phosphate in the cytosol. 1,4-alpha-glucan-branching enzyme, encoded by GAL83244.1.
- Maltopentaose + Phosphate <-> Glucose-1-phosphate + Maltotetraose in the cytosol. Maltodextrin phosphorylase (maltopentaose), encoded by GAL83244.1.
- Maltohexaose + Phosphate <-> Glucose-1-phosphate + Maltopentaose in the cytosol. Maltodextrin phosphorylase (maltohexaose), encoded by GAL83244.1.
- (R)-3-hydroxy-cis-myristol-7-eoyl-[acyl-carrier protein] <-> trans-3-cis-7-myristoleoyl-[acyl-carrier protein] + H2O in the cytosol. 3-hydroxyacyl-[acyl-carrier-protein] dehydratase (n-C14:1) (EC 4.2.1.61), encoded by GAL86561.1.
- 8-methyl-3-oxo-decanoyl-ACP + NADPH + H+ <-> 8-methyl-3-hydroxy-decanoyl-ACP + NADP in the cytosol. 8-methyl-3-oxo-decanoyl-ACP:NADP+ oxidoreductase (EC 1.1.1.0), encoded by GAL85199.1.
- NG,NG-Dimethyl-L-arginine + H2O -> (CH3)2NH + Citrulline in the cytosol. Nomega,Nomega'-dimethyl-L-arginine dimethylamidohydrolase (EC 3.5.3.18), encoded by GAL87184.1.
- 4-methyl-3-oxo-hexanoyl-ACP + NADPH + H+ <-> NADP + 4-methyl-3-hydroxy-hexanoyl-ACP in the cytosol. 4-methyl-3-oxo-hexanoyl-ACP:NADP+ oxidoreductase (EC 1.1.1.0), encoded by GAL85199.1.
- 4-methyl-3-hydroxy-hexanoyl-ACP <-> 4-methyl-trans-hex-2-enoyl-ACP + H2O in the cytosol. 4-methyl-3-hydroxy-hexanoyl-ACP hydro-lyase (EC 4.2.1.0), encoded by GAL86561.1.
- NADH + H+ + 4-methyl-trans-hex-2-enoyl-ACP -> 4-methyl-hexanoyl-ACP + NAD in the cytosol. 4-methyl-trans-hex-2-enoyl-ACP:NAD+ oxidoreductase (A-specific) (EC 1.3.1.0), encoded by GAL86965.1.
- Myristoyllipoteichoic acid (n=24), linked, unsubstituted + 24 UDP-N-acetylglucosamine <-> Myristoyllipoteichoic acid (n=24), linked, N-acetyl-D-glucosamine + 24 UDP in the cytosol. myristoyl-lipoteichoic acid synthesis (n=24), linked, N-acetylglucosamine substituted (EC 2.7.8.-), encoded by GAL83704.1.
- Protein dithiol + NADP <-> Protein disulfide + NADPH + H+ in the cytosol. protein-dithiol:NADP+ oxidoreductase (EC 1.8.1.8), encoded by GAL84610.1 or GAL84609.1 or GAL84306.1.
- H2O + NAD + AIR <-> NADH + 2 Formate + 4 H+ + 4-Amino-5-phosphomethyl-2-methylpyrimidine in the cytosol. 4-amino-2-methyl-5-phosphomethylpyrimidine synthetase, encoded by GAL87355.1.
- 1,2-Diisotetradecanoyl-sn-glycerol + ATP <-> ADP + 1,2-diisotetradecanoyl-sn-glycerol 3-phosphate in the cytosol. isotetradecanoyl-Diacylglycerol kinase (EC 2.7.1.107), encoded by GAL82976.1.
- 1,2-diisotetradecanoyl-sn-glycerol 3-phosphate + CTP -> PPi + H+ + CDP-1,2-diisotetradecanoylglycerol in the cytosol. isotetradecanoyl-phosphatidate cytidylyltransferase (EC 2.7.7.41), encoded by GAL87319.1.
- 10-methyl-3-oxo-dodecanoyl-ACP + NADPH + H+ <-> NADP + 10-methyl-3-hydroxy-dodecanoyl-ACP in the cytosol. 10-methyl-3-oxo-dodecanoyl-ACP:NADP+ oxidoreductase (EC 1.1.1.0), encoded by GAL85199.1.
- 10-methyl-3-hydroxy-dodecanoyl-ACP <-> 10-methyl-trans-dodec-2-enoyl-ACP + H2O in the cytosol. 10-methyl-3-hydroxy-dodecanoyl-ACP hydro-lyase (EC 4.2.1.0), encoded by GAL86561.1.
- NADH + H+ + 10-methyl-trans-dodec-2-enoyl-ACP -> 10-methyl-dodecanoyl-ACP + NAD in the cytosol. 10-methyl-trans-dodec-2-enoyl-ACP:NAD+ oxidoreductase (A-specific) (EC 1.3.1.0), encoded by GAL86965.1.
- 12-methyl-3-oxo-tridecanoyl-ACP + NADPH + H+ <-> 12-methyl-3-hydroxy-tridecanoyl-ACP + NADP in the cytosol. 12-methyl-3-oxo-tridecanoyl-ACP:NADP+ oxidoreductase (EC 1.1.1.0), encoded by GAL85199.1.
- Isotetradecanoyllipoteichoic acid (n=24), linked, unsubstituted + 24 UDP-N-acetylglucosamine <-> Isotetradecanoyllipoteichoic acid (n=24), linked, N-acetyl-D-glucosamine + 24 UDP in the cytosol. isotetradecanoyl-lipoteichoic acid synthesis (n=24), linked, N-acetylglucosamine substituted (EC 2.7.8.-), encoded by GAL83704.1.
- ATP + PPi + H+ <-> ADP + Triphosphate in the cytosol. polyphosphate kinase (EC 2.7.4.1), encoded by GAL85013.1.
- AMP + Triphosphate <-> ADP + PPi in the cytosol. adenylate kinase (Inorganic triphosphate), encoded by GAL83800.1.
- Reduced-Flavoproteins + 2 Cbi(II) + 2 ATP <-> Oxidized-Flavoproteins + 3 H+ + 2 Triphosphate + 2 Adenosyl cobinamide in the cytosol. rxn42230_c0 (EC 2.5.1.17), encoded by GAL85225.1.
- octadecenoate + ATP + CoA -> Octadecenoyl-CoA + PPi + AMP in the cytosol. fatty-acid--CoA ligase (octadecenoate), encoded by GAL87368.1 or GAL84865.1 or GAL84442.1 or GAL85707.1.
- H2O + TTP -> PPi + 2 H+ + dTMP in the cytosol. Nucleoside triphosphate pyrophosphorylase (dttp) (EC 3.6.1.-), encoded by GAL84602.1.
- 1,2-Diacyl-sn-glycerol ditetradecanoyl + ATP -> ADP + 1,2-ditetradecanoyl-sn-glycerol 3-phosphate in the cytosol. diacylglycerol kinase (n-C14:0) (EC 2.7.1.107), encoded by GAL82976.1.
- 2-Oxobutyrate + 2-Hydroxyethyl-ThPP <-> TPP + 2-Aceto-2-hydroxybutanoate in the cytosol. (S)-2-Aceto-2-hydroxybutanoate pyruvate-lyase (carboxylating) (EC 2.2.1.6), encoded by GAL82973.1 or GAL84586.1.
- NAD + 4-(Phosphonooxy)-threonine -> NADH + CO2 + 3-Amino-2-oxopropyl phosphate in the cytosol. 4-(phosphonooxy)threonine:NAD oxidoreductase (EC 1.1.1.262), encoded by GAL84969.1.
- 1,2-Diacyl-sn-glycerol dihexadec-9-enoyl + ATP -> ADP + 1,2-dihexadec-9-enoyl-sn-glycerol 3-phosphate in the cytosol. diacylglycerol kinase (n-C16:1) (EC 2.7.1.107), encoded by GAL82976.1.
- 1,2-dihexadec-9-enoyl-sn-glycerol 3-phosphate + CTP -> PPi + H+ + CDP-1,2-dihexadec-9-enoylglycerol in the cytosol. CDP-diacylglycerol synthetase (n-C16:1) (EC 2.7.7.41), encoded by GAL87319.1.
- 5-Hydroxyisourate + H2O -> CO2 + H+ + (R)-Allantoin in the cytosol. rxn04132, no gene assigned.
- H2O + 5-Hydroxyisourate -> Allantoin + CO2 + H+ in the cytosol. rxn04133, no gene assigned.
- all-trans-Heptaprenyl diphosphate + Isopentenyldiphosphate -> PPi + H+ + Farnesylfarnesylgeraniol in the cytosol. rxn12008 (EC 2.5.1.-), no gene assigned.
- ATP + heptosyl-heptosyl-kdo2-lipidA -> phospho-heptosyl-heptosyl-kdo2-lipidA + ADP + 4 H+ in the cytosol. LPS heptose kinase I (LPS core synthesis), no gene assigned.
- ADP-L-glycero-D-manno-heptose + phospho-heptosyl-heptosyl-kdo2-lipidA -> ADP + heptosyl-phospho-heptosyl-heptosyl-kdo2-lipidA in the cytosol. heptosyltransferase III (LPS core synthesis), no gene assigned.
- heptosyl-phospho-heptosyl-heptosyl-kdo2-lipidA + ATP -> phospho-heptosyl-phospho-heptosyl-heptosyl-kdo2-lipidA + ADP + H+ in the cytosol. LPS heptose kinase II (LPS core synthesis), no gene assigned.
- CMP-KDO + phospho-heptosyl-phospho-heptosyl-heptosyl-kdo2-lipidA -> CMP + H+ + kdo-phospho-heptosyl-phospho-heptosyl-heptosyl-kdo2-lipidA in the cytosol. 3-deoxy-D-manno-octulosonic acid transferase III (LPS core biosynthesis), no gene assigned.
- kdo-phospho-heptosyl-phospho-heptosyl-heptosyl-kdo2-lipidA + 4 H+ + dTDP-rhamnose -> inner core oligosaccharide lipid A + dTDP in the cytosol. rhamnosyltransferase I (LPS core biosynthesis), no gene assigned.
- UDP-glucose + inner core oligosaccharide lipid A -> UDP + 4 H+ + glucosyl-inner core oligosaccharide lipid A in the cytosol. glucosyltransferase I (LPS core synthesis), no gene assigned.
- glucosyl-inner core oligosaccharide lipid A + UDP-glucose -> galactosyl-glucosyl-inner core oligosaccharide lipid A + UDP in the cytosol. galactosyltransferase I (LPS core synthesis), no gene assigned.
- UDP-glucose + galactosyl-glucosyl-inner core oligosaccharide lipid A -> UDP + glucosyl-galactosyl-glucosyl-inner core oligosaccharide lipid A in the cytosol. glucosyltransferase II (LPS core synthesis), no gene assigned.
- glucosyl-galactosyl-glucosyl-inner core oligosaccharide lipid A + UDP-glucose -> UDP + glucosyl-glucosyl-galactosyl-glucosyl-inner core oligosaccharide lipid A in the cytosol. glucosyltransferase III (LPS core synthesis), no gene assigned.
- glucosyl-glucosyl-galactosyl-glucosyl-inner core oligosaccharide lipid A + ADP-L-glycero-D-manno-heptose -> ADP + core oligosaccharide lipid A in the cytosol. heptosyltransferase IV (LPS core synthesis), no gene assigned.
- Pyruvate + 2-Hydroxyethyl-ThPP -> TPP + ALCTT in the cytosol. 2-Acetolactate pyruvate-lyase (carboxylating) (EC 2.2.1.6), no gene assigned.
- 5-Amino-6--5-phosphoribitylaminouracil + 4--1-D-Ribitylamino-5-aminouracil -> Phosphate + 2 6-7-Dimethyl-8--1-D-ribityllumazine in the cytosol. riboflavin synthase alpha chain, no gene assigned.
- NADPH + H+ + 3-oxotetradecanoyl-acp -> 3-hydroxytetradecanoyl-acp + NADP in the cytosol. 3-oxoacyl-[acyl-carrier-protein] reductase, no gene assigned.
- 3-hydroxytetradecanoyl-acp -> H2O + (2E)-Tetradecenoyl-[acp] in the cytosol. 3-hydroxyacyl-[acyl-carrier-protein] dehydrase, no gene assigned.
- NADPH + H+ + 3-oxododecanoyl-acp -> NADP + 3-hydroxydodecanoyl-acp in the cytosol. 3-oxoacyl-[acyl-carrier-protein] reductase, no gene assigned.
- 3-hydroxydodecanoyl-acp -> H2O + (2E)-Dodecenoyl-[acp] in the cytosol. 3-hydroxyacyl-[acyl-carrier-protein] dehydrase, no gene assigned.
- NADPH + H+ + 3-oxodecanoyl-acp -> NADP + 3-hydroxydecanoyl-acp in the cytosol. 3-oxoacyl-[acyl-carrier-protein] reductase, no gene assigned.
- 3-hydroxydecanoyl-acp -> H2O + (2E)-Decenoyl-[acp] in the cytosol. 3-hydroxyacyl-[acyl-carrier-protein] dehydrase, no gene assigned.
- H2O + (2R)-2-azaniumyl-4-{[(2R)-2-azaniumyl-2-carboxylatoethyl]sulfanyl}butanoate -> L-Cysteine + L-Homoserine in the cytosol. CYSTATHIONASE-RXN, no gene assigned.
- NAD + Glycolaldehyde -> NADH + Glycolate in the cytosol. GLYCOLALD-DEHYDROG-RXN, no gene assigned.
- Glycolate + Ubiquinone-8 <-> Glyoxalate + Ubiquinol-8 in the cytosol. Glycolate oxidase, encoded by GAL83769.1.
- Glyoxalate + H2O + NAD <-> Oxalate + NADH + 2 H+ in the cytosol. aldehyde dehydrogenase (glyoxylate, NAD), encoded by GAL85180.1.
- NH3 + Glyoxalate -> H2O + Iminoglycine in the cytosol. RXN-13329, no gene assigned.
- Glycolate + Menaquinone 8 -> Glyoxalate + Menaquinol 8 in the cytosol. Glycolate oxidase, encoded by GAL83769.1.
- Glycolate + 2-Demethylmenaquinone 8 -> Glyoxalate + 2-Demethylmenaquinol 8 in the cytosol. Glycolate oxidase, encoded by GAL83769.1.
- Fumarate + 2-Demethylmenaquinol 8 -> Succinate + 2-Demethylmenaquinone 8 in the cytosol. fumarate reductase (EC 1.3.99.1), no gene assigned.
- 2-Demethylmenaquinone 8 + NADH + H+ -> NAD + 2-Demethylmenaquinol 8 in the cytosol. quinone reductase (EC 1.6.5.2, 1.6.5.3), encoded by GAL84364.1 or GAL83688.1.
- NH3 + phosphoribulosylformimino-AICAR-phosphate -> H2O + H+ + D-erythro-imidazol-glycerol-phosphate + AICAR in the cytosol. rxn47493_c0, no gene assigned.
- H2CO3 + Holo-[carboxylase] + ATP -> Carboxybiotin-carboxyl-carrier protein + ADP + Phosphate + H+ in the cytosol. biotin-carboxyl-carrier-protein:carbon-dioxide ligase (ADP-forming) (EC 6.3.4.14), encoded by GAL84974.1 and GAL84975.1.
- Acetyl-CoA + Carboxybiotin-carboxyl-carrier protein -> Malonyl-CoA + Holo-[carboxylase] in the cytosol. Acetyl-CoA:carbon-dioxide ligase (ADP-forming) (EC 6.4.1.2), encoded by (GAL87545.1 or GAL83534.1) and (GAL87545.1 or GAL87213.1).